Pentose and glucuronate interconversions in Streptococcus mutans
Subsystem of 1309.331 (emmamglass/PATHGENN), a genome-scale metabolic model of Streptococcus mutans. It holds 5 reactions and 5 genes.
The model file names no subsystems; reactions are grouped by the subsystem or pathway that their identifiers have in BiGG, VMH, KEGG or MetaCyc, so a group may be only a fragment of its pathway.
Identifiers like sbu:SpiBuddy_3010 are KEGG genes, often of other species, which seem to stand in for this genome's matching genes.

1. D-Altronate:NAD+ 3-oxidoreductase, EC 1.1.1.58
   D-Altronate + NAD ⇌ D-Tagaturonate + NADH + H+  (cytosol)
   Genes: sbu:SpiBuddy_3010

2. L-ribulose-5-phosphate 4-epimerase, EC 5.1.3.4
   L-ribulose-5-phosphate ⇌ D-Xylulose5-phosphate  (cytosol)
   Genes: smut:SMUGS5_01100

3. GALU, EC 2.7.7.9
   UTP + Glucose-1-phosphate ⇌ PPi + UDP-glucose  (cytosol)
   Genes: smu:SMU_322c

4. Ribulose Phosphate 3 Epimerase, EC 5.-.-.-, 5.1.3.1, 5.1.3.22
   L-ribulose-5-phosphate ⇌ L-Xylulose 5-phosphate  (cytosol)
   Genes: smc:SmuNN2025_1691

5. 3-dehydro-L-gulonate-6-phosphate carboxy-lyase, EC 4.1.1.85
   3-keto-L-gulonate-6-phosphate + H+ → CO2 + L-Xylulose 5-phosphate  (cytosol)
   Genes: smc:SmuNN2025_1692